A KEGG organism pathway
Organism: Ralstonia pickettii 12J (Prokaryotes > Bacteria > Betaproteobacteria > Ralstonia)
Derived from the reference map by orthology, which does not show that the pathway is active here.

## Reaction sequence 1
1. Catechol => 2-Hydroxymuconate semialdehyde. Catechol + Oxygen <=> 2-Hydroxymuconate semialdehyde (R00816, EC 1.13.11.2). Catalysed by catechol 2,3-dioxygenase: Rpic_4624.
2. 2-Hydroxymuconate semialdehyde => 2-Hydroxymuconate. 2-Hydroxymuconate semialdehyde + NAD+ + H2O <=> 2-Hydroxymuconate + NADH + H+ (R02762, EC 1.2.1.85). Catalysed by aminomuconate-semialdehyde/2-hydroxymuconate-6-semialdehyde dehydrogenase: Rpic_4622.
3. 2-Hydroxymuconate <=> gamma-Oxalocrotonate (R03966, EC 5.3.2.6). Catalysed by 4-oxalocrotonate tautomerase: Rpic_0753, Rpic_4616, Rpic_4924.
4. gamma-Oxalocrotonate => 2-Hydroxy-2,4-pentadienoate. gamma-Oxalocrotonate <=> 2-Hydroxy-2,4-pentadienoate + CO2 (R02602, EC 4.1.1.77). Catalysed by 2-oxo-3-hexenedioate decarboxylase: Rpic_4619.
* Alternative to steps 2-4: 2-Hydroxymuconate semialdehyde => 2-Hydroxy-2,4-pentadienoate. 2-Hydroxy-2,4-pentadienoate + Formate <=> 2-Hydroxymuconate semialdehyde + H2O (R02604, EC 3.7.1.9). Catalysed by 2-hydroxymuconate-semialdehyde hydrolase: Rpic_4621.
5. 2-Hydroxy-2,4-pentadienoate => 4-Hydroxy-2-oxopentanoate. 2-Hydroxy-2,4-pentadienoate + H2O <=> 4-Hydroxy-2-oxopentanoate (R02601, EC 4.2.1.80). Catalysed by 2-oxopent-4-enoate/cis-2-oxohex-4-enoate hydratase: Rpic_4620.
6. 4-Hydroxy-2-oxopentanoate => Pyruvate + Acetaldehyde. Acetaldehyde + Pyruvate <=> 4-Hydroxy-2-oxopentanoate (R00750, EC 4.1.3.39). Catalysed by 4-hydroxy-2-oxovalerate/4-hydroxy-2-oxohexanoate aldolase: Rpic_4617.
7. Acetaldehyde <=> Acetyl-CoA. Acetaldehyde + CoA + NAD+ <=> Acetyl-CoA + NADH + H+ (R00228, EC 1.2.1.10). Catalysed by acetaldehyde/propanal dehydrogenase: Rpic_4618.
8. New starting compound: 4-Methylcatechol => 2-Hydroxy-5-methyl-cis,cis-muconic semialdehyde. 4-Methylcatechol + Oxygen <=> 2-Hydroxy-5-methyl-cis,cis-muconic semialdehyde (R05295, EC 1.13.11.2). Catalysed by catechol 2,3-dioxygenase: Rpic_4624.
9. 2-Hydroxy-5-methyl-cis,cis-muconic semialdehyde => 2-Hydroxy-5-methyl-cis,cis-muconate. 2-Hydroxy-5-methyl-cis,cis-muconic semialdehyde + NAD+ + H2O <=> 2-Hydroxy-5-methyl-cis,cis-muconate + NADH + H+ (R05353, EC 1.2.1.85). Catalysed by aminomuconate-semialdehyde/2-hydroxymuconate-6-semialdehyde dehydrogenase: Rpic_4622.
10. 2-Hydroxy-5-methyl-cis,cis-muconate <=> 2-Oxo-5-methyl-cis-muconate (R05389, EC 5.3.2.6). Catalysed by 4-oxalocrotonate tautomerase: Rpic_0753, Rpic_4616, Rpic_4924.
11. 2-Oxo-5-methyl-cis-muconate => 2-Hydroxy-cis-hex-2,4-dienoate. 2-Oxo-5-methyl-cis-muconate <=> 2-Hydroxy-cis-hex-2,4-dienoate + CO2 (R05374, EC 4.1.1.77). Catalysed by 2-oxo-3-hexenedioate decarboxylase: Rpic_4619.
* Alternative to steps 9-11: 2-Hydroxy-5-methyl-cis,cis-muconic semialdehyde => 2-Hydroxy-cis-hex-2,4-dienoate. 2-Hydroxy-5-methyl-cis,cis-muconic semialdehyde + H2O <=> Formate + 2-Hydroxy-cis-hex-2,4-dienoate (R05865, EC 3.7.1.9). Catalysed by 2-hydroxymuconate-semialdehyde hydrolase: Rpic_4621.
12. 2-Hydroxy-cis-hex-2,4-dienoate => 4-Hydroxy-2-oxohexanoic acid. 2-Hydroxy-cis-hex-2,4-dienoate + H2O <=> 4-Hydroxy-2-oxohexanoic acid (R05864, EC 4.2.1.132). Catalysed by 2-oxopent-4-enoate/cis-2-oxohex-4-enoate hydratase: Rpic_4620.
13. 4-Hydroxy-2-oxohexanoic acid => Pyruvate + Propanal. Propanal + Pyruvate <=> 4-Hydroxy-2-oxohexanoic acid (R05298, EC 4.1.3.43). Catalysed by 4-hydroxy-2-oxovalerate/4-hydroxy-2-oxohexanoate aldolase: Rpic_4617.
14. Propanal <=> Propanoyl-CoA. Propanal + NAD+ + CoA <=> Propanoyl-CoA + NADH + H+ (R09097, EC 1.2.1.87). Catalysed by acetaldehyde/propanal dehydrogenase: Rpic_4618.

## Reaction sequence 2
1. Benzoate => (1R,6S)-1,6-Dihydroxycyclohexa-2,4-diene-1-carboxylate. Benzoate + NADH + H+ + Oxygen <=> (1R,6S)-1,6-Dihydroxycyclohexa-2,4-diene-1-carboxylate + NAD+ (R05621, EC 1.14.12.10). Catalysed by benzoate/toluate 1,2-dioxygenase subunit alpha: Rpic_1364; benzoate/toluate 1,2-dioxygenase subunit beta: Rpic_1365; benzoate/toluate 1,2-dioxygenase reductase component: Rpic_1366.
2. (1R,6S)-1,6-Dihydroxycyclohexa-2,4-diene-1-carboxylate => Catechol. (1R,6S)-1,6-Dihydroxycyclohexa-2,4-diene-1-carboxylate + NAD+ <=> Catechol + NADH + CO2 + H+ (R00813, EC 1.3.1.25). Catalysed by dihydroxycyclohexadiene carboxylate dehydrogenase: Rpic_1367.
3. New starting compound: Toluate => cis-1,2-Dihydroxy-4-methylcyclohexa-3,5-diene-1-carboxylate. Toluate + Oxygen + NADH + H+ <=> cis-1,2-Dihydroxy-4-methylcyclohexa-3,5-diene-1-carboxylate + NAD+ (R05290, EC 1.14.12.-). Catalysed by benzoate/toluate 1,2-dioxygenase subunit alpha: Rpic_1364; benzoate/toluate 1,2-dioxygenase subunit beta: Rpic_1365; benzoate/toluate 1,2-dioxygenase reductase component: Rpic_1366.
4. cis-1,2-Dihydroxy-4-methylcyclohexa-3,5-diene-1-carboxylate => 4-Methylcatechol. cis-1,2-Dihydroxy-4-methylcyclohexa-3,5-diene-1-carboxylate + NAD+ <=> 4-Methylcatechol + CO2 + NADH + H+ (R05292, EC 1.3.1.67). Catalysed by dihydroxycyclohexadiene carboxylate dehydrogenase: Rpic_1367.
5. New starting compound: o-Toluate => 1,2-Dihydroxy-6-methylcyclohexa-3,5-dienecarboxylate. o-Toluate + Oxygen + NADH + H+ <=> 1,2-Dihydroxy-6-methylcyclohexa-3,5-dienecarboxylate + NAD+ (R05428, EC 1.14.12.-). Catalysed by benzoate/toluate 1,2-dioxygenase subunit alpha: Rpic_1364; benzoate/toluate 1,2-dioxygenase subunit beta: Rpic_1365; benzoate/toluate 1,2-dioxygenase reductase component: Rpic_1366.
6. 1,2-Dihydroxy-6-methylcyclohexa-3,5-dienecarboxylate => 2,3-Dihydroxytoluene. 1,2-Dihydroxy-6-methylcyclohexa-3,5-dienecarboxylate + NAD+ <=> 2,3-Dihydroxytoluene + NADH + CO2 + H+ (R05314, EC 1.3.1.68). Catalysed by dihydroxycyclohexadiene carboxylate dehydrogenase: Rpic_1367.
7. New starting compound: m-Methylbenzoate => 1,6-Dihydroxy-5-methylcyclohexa-2,4-dienecarboxylate. m-Methylbenzoate + NADH + Oxygen + H+ <=> 1,6-Dihydroxy-5-methylcyclohexa-2,4-dienecarboxylate + NAD+ (R05665, EC 1.14.12.-). Catalysed by benzoate/toluate 1,2-dioxygenase subunit alpha: Rpic_1364; benzoate/toluate 1,2-dioxygenase subunit beta: Rpic_1365; benzoate/toluate 1,2-dioxygenase reductase component: Rpic_1366.
8. 1,6-Dihydroxy-5-methylcyclohexa-2,4-dienecarboxylate => 2,3-Dihydroxytoluene. 1,6-Dihydroxy-5-methylcyclohexa-2,4-dienecarboxylate + NAD+ <=> 2,3-Dihydroxytoluene + CO2 + NADH + H+ (R05309, EC 1.3.1.-). Catalysed by dihydroxycyclohexadiene carboxylate dehydrogenase: Rpic_1367.

## Further reactions
* Toluate => cis-1,2-Dihydroxy-4-methylcyclohexa-3,5-diene-1-carboxylate. Toluate + Oxygen + NADPH + H+ <=> cis-1,2-Dihydroxy-4-methylcyclohexa-3,5-diene-1-carboxylate + NADP+ (R05291, EC 1.14.12.-). Catalysed by benzoate/toluate 1,2-dioxygenase subunit alpha: Rpic_1364; benzoate/toluate 1,2-dioxygenase subunit beta: Rpic_1365; benzoate/toluate 1,2-dioxygenase reductase component: Rpic_1366.
* cis-1,2-Dihydroxy-4-methylcyclohexa-3,5-diene-1-carboxylate => 4-Methylcatechol. cis-1,2-Dihydroxy-4-methylcyclohexa-3,5-diene-1-carboxylate + NADP+ <=> 4-Methylcatechol + CO2 + NADPH + H+ (R05293, EC 1.3.1.67). Catalysed by dihydroxycyclohexadiene carboxylate dehydrogenase: Rpic_1367.
* 2,3-Dihydroxytoluene => 2-Hydroxy-6-keto-2,4-heptadienoate. 2,3-Dihydroxytoluene + Oxygen <=> 2-Hydroxy-6-keto-2,4-heptadienoate (R04089, EC 1.13.11.2). Catalysed by catechol 2,3-dioxygenase: Rpic_4624.

The pathway described above: Xylene degradation - Ralstonia pickettii 12J
KEGG pathway rpi00622
Class: Metabolism > Xenobiotics biodegradation and metabolism

## Modules complete in this genome
* Benzoate degradation, benzoate => catechol / methylbenzoate => methylcatechol (M00551)
* Catechol meta-cleavage, catechol => acetyl-CoA / 4-methylcatechol => propanoyl-CoA (M00569)
